Central Metabolism in an organism or community that the file does not name
Subsystem of SRR9206330.asm1 (Gibbons-Lab/2021_microbiome_course_data), a genome-scale metabolic model of an organism or community that the file does not name. It holds 8 reactions and 10 genes.
The model file names no subsystems; reactions are grouped by the subsystem or pathway that their identifiers have in BiGG, VMH, KEGG or MetaCyc, so a group may be only a fragment of its pathway.

1. 1,3-propanediol dehydrogenase, EC 1.1.1.202
   3-Hydroxypropanal + H+ + Nicotinamide adenine dinucleotide - reduced <=> 1,3-Propanediol + Nicotinamide adenine dinucleotide  (cytosol)
   Genes: k141_220_21

2. Glycerol-3-phosphate dehydrogenase (FAD), EC 1.1.5.3, 1.1.99.5
   Flavin adenine dinucleotide oxidized + Glycerol 3-phosphate <=> Dihydroxyacetone phosphate + Flavin adenine dinucleotide reduced  (cytosol)
   Genes: k141_57_149

3. Isobutyryl-CoA mutase, EC 5.4.99.13
   Butanoyl-CoA <=> Isobutyryl-CoA  (cytosol)
   Genes: k141_75_47

4. Inositol 2-dehydrogenase, EC 1.1.1.18
   Myo-Inositol + Nicotinamide adenine dinucleotide => 2-Inosose + H+ + Nicotinamide adenine dinucleotide - reduced  (cytosol)
   Genes: k141_297_63

5. 3-oxoacid CoA-transferase (Succinyl-CoA: acetoacetate), EC 2.8.3.5
   Acetoacetate + Succinyl-CoA <=> Acetoacetyl-CoA + Succinate  (cytosol)
   Genes: k141_229_4

6. Fumarate reductase / succinate dehydrogenase (irreversible) (periplasmic, membrane potential dissipating)
   2 H+ [periplasm] + Menaquinone 8 [cytosol] + Succinate [cytosol] => Fumarate [cytosol] + 2 H+ [cytosol] + Menaquinol 8 [cytosol]
   Genes: k141_229_8 or (k141_40_15 and k141_40_16 and k141_40_17)

7. Pyruvate,phosphate dikinase., EC 2.7.9.1
   ATP + Phosphate + Pyruvate => AMP + H+ + Phosphoenolpyruvate + Diphosphate  (cytosol)
   Genes: k141_146_95

8. Vinylacetyl-CoA Delta-isomerase, EC 5.3.3.3
   Vinylacetyl-CoA <=> Crotonoyl-CoA  (cytosol)

Genes: k141_220_21, k141_229_8, k141_40_15, k141_40_16, k141_40_17, k141_57_149, k141_75_47, k141_297_63, k141_229_4, k141_146_95